Pathway: Phenylalanine metabolism - Salmonella enterica subsp. enterica serovar Enteritidis EC20090332
KEGG pathway senv00360
Organism: Salmonella enterica subsp. enterica serovar Enteritidis EC20090332 (Prokaryotes > Bacteria > Enterobacteria > Salmonella)
Derived from the reference map by orthology, which does not show that the pathway is active here.
Class: Metabolism > Amino acid metabolism

Reactions:
  Phenylpyruvate <=> L-Phenylalanine. L-Phenylalanine + 2-Oxoglutarate <=> Phenylpyruvate + L-Glutamate (R00694, EC 2.6.1.1, 2.6.1.57, 2.6.1.9). Catalysed by aspartate aminotransferase: AU39_04665; histidinol-phosphate aminotransferase: AU39_10465; aromatic-amino-acid transaminase: AU39_20805.
  D-Phenylalanine => Phenylpyruvate. D-Phenylalanine + H2O + Quinone <=> Phenylpyruvate + Ammonia + Hydroquinone (R01374, EC 1.4.5.1). Catalysed by D-amino-acid dehydrogenase: AU39_06335.
  Phenylacetaldehyde <=> Phenylacetic acid. Phenylacetaldehyde + NAD+ + H2O <=> Phenylacetic acid + NADH + H+ (R02536, EC 1.2.1.39). Catalysed by phenylacetaldehyde dehydrogenase: AU39_15110.
  L-Phenylalanine => N-Acetyl-L-phenylalanine. Acetyl-CoA + L-Phenylalanine <=> CoA + N-Acetyl-L-phenylalanine (R00693, EC 2.3.1.53). Catalysed by L-phenylalanine/L-methionine N-acetyltransferase: AU39_17390.
  L-Phenylalanine => 2-Phenylacetamide. L-Phenylalanine + Oxygen <=> 2-Phenylacetamide + CO2 (R00698, EC 1.11.1.21). Catalysed by catalase-peroxidase: AU39_20205.

Compounds on the reference map, across all species:
Pyruvate; Acetyl-CoA; Succinate; L-Phenylalanine; L-Tyrosine; Acetaldehyde; Succinyl-CoA; Fumarate; Phenylpyruvate; trans-Cinnamate; Benzoyl-CoA; Phenylacetyl-CoA; 2-Hydroxy-2,4-pentadienoate; Phenylacetaldehyde; 4-Hydroxyphenylacetate; 3-(2-Hydroxyphenyl)propanoate; trans-2-Hydroxycinnamate; alpha-Oxo-benzeneacetic acid; 3-Oxoadipyl-CoA; D-Phenylalanine; 2-Phenylacetamide; 2-Hydroxy-3-phenylpropenoate; N-Acetyl-L-phenylalanine; 4-Hydroxy-2-oxopentanoate; 3-(2,3-Dihydroxyphenyl)propanoate; Phenylacetylglutamine; 2-Hydroxy-6-oxonona-2,4-diene-1,9-dioate; Phenethylamine; 3-Hydroxyphenylacetate; Phenylacetylglycine; Phenyllactate; Phenylpropanoate; 2-Hydroxyphenylacetate; Phenylethyl alcohol; 2,6-Dihydroxyphenylacetate; Phenylacetic acid; 3-(3-Hydroxyphenyl)propanoic acid; cis-3-(Carboxy-ethyl)-3,5-cyclo-hexadiene-1,2-diol; trans-3-Hydroxycinnamate; cis-3-(3-Carboxyethenyl)-3,5-cyclohexadiene-1,2-diol; trans-2,3-Dihydroxycinnamate; 2-Hydroxy-6-ketononatrienedioate; 5-Carboxy-2-pentenoyl-CoA; (3S)-3-Hydroxyadipyl-CoA; Phenylglyoxylyl-CoA; 3-Oxo-5,6-dehydrosuberyl-CoA; 3-Oxo-5,6-dehydrosuberyl-CoA semialdehyde; 2-Oxepin-2(3H)-ylideneacetyl-CoA; 2-(1,2-Epoxy-1,2-dihydrophenyl)acetyl-CoA; Polyporic acid

Related pathways:
  Glycolysis / Gluconeogenesis; Citrate cycle (TCA cycle); Tyrosine metabolism; Benzoate degradation; Phenylalanine, tyrosine and tryptophan biosynthesis; Styrene degradation
